UBIQUINONE SYNTHESIS in an organism or community that the file does not name
Subsystem of iCHOv1 (SBRG/bigg_models_data), a genome-scale metabolic model of an organism or community that the file does not name. It holds 14 reactions and 4 genes.

- S-Adenosyl-L-methionine + 2-decaprenyl-5-hydroxy-6-methoxy-3-methyl-1,4-benzoquinone → proton + S-Adenosyl-L-homocysteine + ubiquinone-10 in the mitochondrion. methyltransferase COQ3, encoded by 100763494.
- O2 + 2-Decaprenyl-6-methoxyphenol → H2O + 2-decaprenyl-6-methoxy-1,4-benzoquinone in the mitochondrion. Ubiquinone biosynthesis monooxgenase COQ6, encoded by 100751162.
- S-Adenosyl-L-methionine + 2-decaprenyl-6-methoxy-1,4-benzoquinone → proton + S-Adenosyl-L-homocysteine + 2-decaprenyl-6-methoxy-3-methyl-1,4-benzoquinone in the mitochondrion. Ubiquinone biosynthesis methyltransferase COQ5, no gene assigned.
- proton + NADPH(-4) + O2 + 2-decaprenyl-6-methoxy-3-methyl-1,4-benzoquinone → H2O + NADP(-3) + 2-decaprenyl-5-hydroxy-6-methoxy-3-methyl-1,4-benzoquinone in the mitochondrion. Ubiquinone biosynthesis COQ7, encoded by 100762279.
- S-Adenosyl-L-methionine + 3-decaprenyl-4,5-dihydroxybenzoate → proton + S-Adenosyl-L-homocysteine + 3-decaprenyl-4-hydroxy-5-methoxybenzoate in the mitochondrion. dihydroxydecaprenylbenzoate methyltransferase, encoded by 100763494.
- proton + 3-decaprenyl-4-hydroxy-5-methoxybenzoate → CO2 + 2-Decaprenyl-6-methoxyphenol in the mitochondrion. 3-Decaprenyl-4-hydroxy-5-methoxybenzoate decarboxylation (EC 4.1.1), no gene assigned.
- all trans Decaprenyl diphosphate + 4-hydroxybenzoate → Diphosphate(3-) + 3-Decaprenyl-4-hydroxybenzoate in the mitochondrion. Hydroxybenzoate Decaprenyltransferase (EC 2.5.1.39), encoded by 100755903.
- proton + NADH(2-) + O2 + 3-Decaprenyl-4-hydroxybenzoate → H2O + NAD(1-) + 3-decaprenyl-4,5-dihydroxybenzoate in the mitochondrion. Hydroxylation of 3-Decaprenyl-4-hydroxybenzoate (NADH), no gene assigned.
- H2O + NAD(1-) + Coenzyme A + 4-coumaroyl-CoA(4-) → proton + NADH(2-) + Acetyl-CoA + 4-hydroxybenzoyl-CoA in the mitochondrion. 4-hydroxybenzoyl-CoA formation, no gene assigned.
- H2O + 4-hydroxybenzoyl-CoA → proton + Coenzyme A + 4-hydroxybenzoate in the mitochondrion. 4-hydroxybenzoate formation (EC 3.1.2.23), no gene assigned.
- proton + NADH(2-) + 3-(4-hydroxyphenyl)pyruvate → NAD(1-) + 3-(4-hydroxyphenyl)lactate in the mitochondrion. 3-(4-hydroxyphenyl-)lactate formation (EC 1.1.1.222, 1.1.1.237), no gene assigned.
- 3-(4-hydroxyphenyl)lactate → H2O + trans-4-coumarate in the mitochondrion. 4-hydroxycinnamate formation (EC 4.2.1.-), no gene assigned.
- Coenzyme A + ATP(4-) + trans-4-coumarate → Diphosphate(3-) + AMP(2-) + 4-coumaroyl-CoA(4-) in the mitochondrion. p-coumaroyl-CoA formation (EC 6.2.1.12), no gene assigned.
- proton + NADPH(-4) + O2 + 3-Decaprenyl-4-hydroxybenzoate → H2O + NADP(-3) + 3-decaprenyl-4,5-dihydroxybenzoate in the mitochondrion. Hydroxylation of 3-Decaprenyl-4-hydroxybenzoate (NADPH), no gene assigned.